Pathway: Degradation of aromatic compounds - Sphingopyxis sp. OPL5
KEGG pathway spog01220
Organism: Sphingopyxis sp. OPL5 (Prokaryotes > Bacteria > Alphaproteobacteria > Sphingopyxis)
Genes are placed on KEGG's reference pathway by orthology. The organism may not use every step.
Only part of this genome's gene assignments is listed here.
Class: Pathway map

Reactions
- 4-Hydroxy-2-oxopentanoate => Pyruvate + Acetaldehyde. Acetaldehyde + Pyruvate <=> 4-Hydroxy-2-oxopentanoate (R00750, EC 4.1.3.39). Catalysed by 4-hydroxy 2-oxovalerate aldolase: dmpG (EEB18_002725).
- Acetaldehyde => Acetyl-CoA. Acetaldehyde + CoA + NAD+ <=> Acetyl-CoA + NADH + H+ (R00228, EC 1.2.1.10). Catalysed by acetaldehyde dehydrogenase: EEB18_002720.
- Toluene => Benzyl alcohol. Benzyl alcohol + 2 Oxidized ferredoxin + H2O <=> Toluene + Oxygen + 2 Reduced ferredoxin + 2 H+ (R02550, EC 1.14.15.26, 1.14.13.-). Catalysed by toluene monooxygenase system ferredoxin subunit: EEB18_021355.
- Toluene => 3-Cresol. Toluene + Oxygen + NADPH + H+ <=> 3-Cresol + NADP+ + H2O (R03562, EC 1.14.13.-). Catalysed by toluene monooxygenase system ferredoxin subunit: EEB18_021355.
- Toluene => 4-Cresol. Toluene + NADH + H+ + Oxygen <=> 4-Cresol + NAD+ + H2O (R05666, EC 1.14.13.236). Catalysed by toluene monooxygenase system ferredoxin subunit: EEB18_021355.
- 1-Hydroxymethylnaphthalene => 1-Naphthaldehyde. 1-Hydroxymethylnaphthalene + NAD+ <=> 1-Naphthaldehyde + NADH + H+ (R06917, EC 1.1.1.1). Catalysed by S-(hydroxymethyl)glutathione dehydrogenase / alcohol dehydrogenase: EEB18_015400.
- (2-Naphthyl)methanol => 2-Naphthaldehyde. (2-Naphthyl)methanol + NAD+ <=> 2-Naphthaldehyde + NADH + H+ (R06927, EC 1.1.1.1). Catalysed by S-(hydroxymethyl)glutathione dehydrogenase / alcohol dehydrogenase: EEB18_015400.
